Generated by homology with MetaCyc database (JunGeng/Microbiota-D3): (5Z)-dodecenoate biosynthesis II
Organism: Alistipes shahii WAL 8301
4 reactions and 3 genes.

1. cis-Delta5-dodecenoyl-[acp]:NAD+ oxidoreductase, EC 1.3.1.9
   NADH + H+ + O-[S-(2E,5Z-dodecadienoylpantetheine)-4'-phosphoryl]-L-serine residue → Cis-Delta5-dodecenoyl-ACPs + NAD+  (system)
   Genes: NQ492_RS11560 [WP_022062555.1]

2. decanoate oxidase, EC 1.3.3.6
   Decanoyl-ACP + oxygen → hydrogen peroxide + O-(S-2E-decenoylpantetheine-4'-phosphoryl)-L-serine residue  (system)
   Genes: NQ492_RS12915 [WP_044053914.1]

3. trans-2-decenoyl-ACP isomerase;(2E)-dec-2-enoyl-[acp] isomerase;trans-2-decenoyl-[acyl-carrier-protein] isomerase;trans-2-decenoyl-[acyl-carrier protein] isomerase, EC 5.3.3.14
   O-(S-2E-decenoylpantetheine-4'-phosphoryl)-L-serine residue ⇌ Cis-delta-3-decenoyl-ACPs  (system)
   Genes: NQ492_RS12915 [WP_044053914.1]

4. 3-oxo-cis-Delta5-dodecenoyl-[acp] reductase, EC 1.1.1.100
   NADPH + H+ + O-[S-3-oxo-(5Z-dodecenoylpantetheine)-4'-phosphoryl]-L-serine residue → NADP+ + O-[S-(3R)-hydroxy-(5Z)-dodecenoylpantetheine-4'-phosphoryl]-L-serine residue  (system)
   Genes: fabG [WP_015546081.1]